# 2-Oxocarboxylic acid metabolism - Chlorobaculum tepidum
KEGG pathway cte01210
Organism: Chlorobaculum tepidum (Prokaryotes > Bacteria > Chlorobiota > Chlorobaculum)
Genes are placed on KEGG's reference pathway by orthology. The organism may not use every step.
Class: Pathway map

2-Oxocarboxylic acids, also called 2-oxo acids and alpha-keto acids, are the most elementary set of metabolites that includes pyruvate (2-oxopropanoate), 2-oxobutanoate, oxaloacetate (2-oxosuccinate) and 2-oxoglutarate. This diagram illustrates the architecture of chain extension and modification reaction modules for 2-oxocarboxylic acids. The chain extension module RM001 is a tricarboxylic pathway where acetyl-CoA derived carbon is used to extend the chain length by one. The chain modification modules RM002 (including RM032) and RM033, together with a reductive amination step (RC00006 or RC00036), generate basic and branched-chain amino acids, respectively. The modification module RM030 is used in the biosynthesis of glucosinolates, a class of plant secondary metabolites, for conversion to oxime followed by addition of thio-glucose moiety. Furthermore, the chain extension from 2-oxoadipate to 2-oxosuberate is followed by coenzyme B biosynthesis in methonogenic archaea.

[Valine/isoleucine biosynthesis, pyruvate => valine / 2-oxobutanoate => isoleucine (module M00019, complete in this genome)]
Step 1: Pyruvate => (S)-2-Acetolactate. (S)-2-Acetolactate + CO2 <=> 2 Pyruvate (R00226, EC 2.2.1.6). Catalysed by acetolactate synthase I/II/III large subunit: ilvB (CT0618); acetolactate synthase I/III small subunit: ilvH (CT0617).
Step 2: (S)-2-Acetolactate <=> 3-Hydroxy-3-methyl-2-oxobutanoic acid (R05071, EC 1.1.1.86). Catalysed by ketol-acid reductoisomerase: ilvC (CT0616).
Step 3: 3-Hydroxy-3-methyl-2-oxobutanoic acid => (R)-2,3-Dihydroxy-3-methylbutanoate. (R)-2,3-Dihydroxy-3-methylbutanoate + NADP+ <=> 3-Hydroxy-3-methyl-2-oxobutanoic acid + NADPH + H+ (R04440, EC 1.1.1.86). Catalysed by ketol-acid reductoisomerase: ilvC.
* Alternative to steps 2-3: (S)-2-Acetolactate => (R)-2,3-Dihydroxy-3-methylbutanoate. (R)-2,3-Dihydroxy-3-methylbutanoate + NADP+ <=> (S)-2-Acetolactate + NADPH + H+ (R04439, EC 1.1.1.86). Catalysed by ketol-acid reductoisomerase: ilvC.
Step 4: (R)-2,3-Dihydroxy-3-methylbutanoate => 3-Methyl-2-oxobutanoic acid. (R)-2,3-Dihydroxy-3-methylbutanoate <=> 3-Methyl-2-oxobutanoic acid + H2O (R04441, EC 4.2.1.9). Catalysed by dihydroxy-acid dehydratase: ilvD (CT0619).
Step 5: 3-Methyl-2-oxobutanoic acid <=> L-Valine. L-Valine + 2-Oxoglutarate <=> 3-Methyl-2-oxobutanoic acid + L-Glutamate (R01214, EC 2.6.1.42). Catalysed by branched-chain amino acid aminotransferase: ilvE (CT1605).
Step 6: New starting compound: 2-Oxobutanoate => (S)-2-Aceto-2-hydroxybutanoate. Pyruvate + 2-Oxobutanoate <=> (S)-2-Aceto-2-hydroxybutanoate + CO2 (R08648, EC 2.2.1.6). Catalysed by acetolactate synthase I/II/III large subunit: ilvB; acetolactate synthase I/III small subunit: ilvH.
Step 7: (S)-2-Aceto-2-hydroxybutanoate <=> (R)-3-Hydroxy-3-methyl-2-oxopentanoate (R05069, EC 1.1.1.86). Catalysed by ketol-acid reductoisomerase: ilvC.
Step 8: (R)-3-Hydroxy-3-methyl-2-oxopentanoate => (R)-2,3-Dihydroxy-3-methylpentanoate. (R)-2,3-Dihydroxy-3-methylpentanoate + NADP+ <=> (R)-3-Hydroxy-3-methyl-2-oxopentanoate + NADPH + H+ (R05068, EC 1.1.1.86). Catalysed by ketol-acid reductoisomerase: ilvC.
Step 9: (R)-2,3-Dihydroxy-3-methylpentanoate => (S)-3-Methyl-2-oxopentanoic acid. (R)-2,3-Dihydroxy-3-methylpentanoate <=> (S)-3-Methyl-2-oxopentanoic acid + H2O (R05070, EC 4.2.1.9). Catalysed by dihydroxy-acid dehydratase: ilvD.
Step 10: (S)-3-Methyl-2-oxopentanoic acid <=> L-Isoleucine. L-Isoleucine + 2-Oxoglutarate <=> (S)-3-Methyl-2-oxopentanoic acid + L-Glutamate (R02199, EC 2.6.1.42). Catalysed by branched-chain amino acid aminotransferase: ilvE.

[Citrate cycle, first carbon oxidation, oxaloacetate => 2-oxoglutarate (module M00010, complete in this genome)]
Step 1: Oxaloacetate + Acetyl-CoA => Citrate. Citrate + CoA <=> Acetyl-CoA + H2O + Oxaloacetate (R00351, EC 2.3.3.1). Catalysed by citrate synthase: gltA (CT1834).
Step 2: Citrate => Isocitrate. Citrate <=> cis-Aconitate + H2O (R01325, EC 4.2.1.3). Catalysed by aconitate hydratase 2 / 2-methylisocitrate dehydratase: acn (CT0543). Then: Isocitrate <=> cis-Aconitate + H2O (R01900, EC 4.2.1.3). Catalysed by aconitate hydratase 2 / 2-methylisocitrate dehydratase: acn. Alternatively: Citrate <=> Isocitrate (R01324, EC 4.2.1.3). Catalysed by aconitate hydratase 2 / 2-methylisocitrate dehydratase: acn.
Step 3: Isocitrate => 2-Oxoglutarate. Isocitrate + NADP+ <=> Oxalosuccinate + NADPH + H+ (R01899, EC 1.1.1.42). Catalysed by isocitrate dehydrogenase: icd (CT0351). Then: Oxalosuccinate <=> 2-Oxoglutarate + CO2 (R00268, EC 1.1.1.42). Catalysed by isocitrate dehydrogenase: icd. Alternatively: Isocitrate + NADP+ <=> 2-Oxoglutarate + CO2 + NADPH + H+ (R00267, EC 1.1.1.42). Catalysed by isocitrate dehydrogenase: icd.

[Ornithine biosynthesis, glutamate => ornithine (module M00028, complete in this genome)]
Step 1: L-Glutamate => N-Acetyl-L-glutamate. Acetyl-CoA + L-Glutamate <=> CoA + N-Acetyl-L-glutamate (R00259, EC 2.3.1.1). Catalysed by amino-acid N-acetyltransferase: CT2212; glutamate N-acetyltransferase / amino-acid N-acetyltransferase: argJ (CT1110).
Step 2: N-Acetyl-L-glutamate => N-Acetyl-L-glutamate 5-phosphate. ATP + N-Acetyl-L-glutamate <=> ADP + N-Acetyl-L-glutamate 5-phosphate (R02649, EC 2.7.2.8). Catalysed by acetylglutamate kinase: argB (CT1111).
Step 3: N-Acetyl-L-glutamate 5-phosphate => N-Acetyl-L-glutamate 5-semialdehyde. N-Acetyl-L-glutamate 5-semialdehyde + Orthophosphate + NADP+ <=> N-Acetyl-L-glutamate 5-phosphate + NADPH + H+ (R03443, EC 1.2.1.38). Catalysed by N-acetyl-gamma-glutamyl-phosphate reductase: argC (CT1109).
Step 4: N-Acetyl-L-glutamate 5-semialdehyde => N-Acetylornithine. N-Acetylornithine + 2-Oxoglutarate <=> N-Acetyl-L-glutamate 5-semialdehyde + L-Glutamate (R02283, EC 2.6.1.11). Catalysed by acetylornithine/N-succinyldiaminopimelate aminotransferase: argD (CT0367).
Step 5: N-Acetylornithine => L-Ornithine. N-Acetylornithine + L-Glutamate <=> L-Ornithine + N-Acetyl-L-glutamate (R02282, EC 2.3.1.35). Catalysed by glutamate N-acetyltransferase / amino-acid N-acetyltransferase: argJ.

[Leucine biosynthesis, 2-oxoisovalerate => 2-oxoisocaproate (module M00432, complete in this genome)]
Step 1: 3-Methyl-2-oxobutanoic acid + Acetyl-CoA => alpha-Isopropylmalate. alpha-Isopropylmalate + CoA <=> Acetyl-CoA + 3-Methyl-2-oxobutanoic acid + H2O (R01213, EC 2.3.3.13). Catalysed by 2-isopropylmalate synthase: leuA-1 (CT0612), leuA-2 (CT2107).
Step 2: alpha-Isopropylmalate => (2R,3S)-3-Isopropylmalate. alpha-Isopropylmalate <=> 2-Isopropylmaleate + H2O (R03968, EC 4.2.1.33). Catalysed by 3-isopropylmalate/(R)-2-methylmalate dehydratase large subunit: CT0614; 3-isopropylmalate/(R)-2-methylmalate dehydratase small subunit: CT0613. Then: (2R,3S)-3-Isopropylmalate <=> 2-Isopropylmaleate + H2O (R04001, EC 4.2.1.33). Catalysed by 3-isopropylmalate/(R)-2-methylmalate dehydratase large subunit: CT0614; 3-isopropylmalate/(R)-2-methylmalate dehydratase small subunit: CT0613.
Step 3: (2R,3S)-3-Isopropylmalate => 4-Methyl-2-oxopentanoate. (2R,3S)-3-Isopropylmalate + NAD+ <=> (2S)-2-Isopropyl-3-oxosuccinate + NADH + H+ (R04426, EC 1.1.1.85). Catalysed by 3-isopropylmalate dehydrogenase: leuB (CT0615). Then: 4-Methyl-2-oxopentanoate + CO2 <=> (2S)-2-Isopropyl-3-oxosuccinate (R01652). Non-enzymatic.

[Pyruvate oxidation, pyruvate => acetyl-CoA (module M00307, complete in this genome)]
Step 1: Pyruvate + Thiamin diphosphate => 2-(alpha-Hydroxyethyl)thiamine diphosphate. Pyruvate + Thiamin diphosphate <=> 2-(alpha-Hydroxyethyl)thiamine diphosphate + CO2 (R00014, EC 2.2.1.6). Catalysed by acetolactate synthase I/II/III large subunit: ilvB; acetolactate synthase I/III small subunit: ilvH.
Step 2: 2-(alpha-Hydroxyethyl)thiamine diphosphate + Enzyme N6-(lipoyl)lysine => [Dihydrolipoyllysine-residue acetyltransferase] S-acetyldihydrolipoyllysine + Thiamin diphosphate. Reaction R03270. No gene is listed for this step.
Step 3: [Dihydrolipoyllysine-residue acetyltransferase] S-acetyldihydrolipoyllysine => Acetyl-CoA + Enzyme N6-(dihydrolipoyl)lysine. Reaction R02569. No gene is listed for this step.
* Alternative to steps 1-3: Pyruvate => Acetyl-CoA. Pyruvate + CoA + NAD+ <=> Acetyl-CoA + CO2 + NADH + H+ (R00209, EC 1.2.1.104). Catalysed by dihydrolipoyl dehydrogenase: lpd-1 (CT1298). Alternatively: 2 Reduced ferredoxin + Acetyl-CoA + CO2 + 2 H+ <=> 2 Oxidized ferredoxin + Pyruvate + CoA (R01196, EC 1.2.7.1, 1.2.7.11). Catalysed by 2-oxoglutarate/2-oxoacid ferredoxin oxidoreductase subunit alpha: CT0163; 2-oxoglutarate/2-oxoacid ferredoxin oxidoreductase subunit beta: CT0162; pyruvate-ferredoxin/flavodoxin oxidoreductase: nifJ (CT1628). Alternatively: Pyruvate + CoA + Oxidized flavodoxin <=> Acetyl-CoA + CO2 + Reduced flavodoxin (R10866, EC 1.2.8.1). Catalysed by pyruvate-ferredoxin/flavodoxin oxidoreductase: nifJ.
Step 4: Enzyme N6-(dihydrolipoyl)lysine => Enzyme N6-(lipoyl)lysine. Enzyme N6-(dihydrolipoyl)lysine + NAD+ <=> Enzyme N6-(lipoyl)lysine + NADH + H+ (R07618, EC 1.8.1.4). Catalysed by dihydrolipoyl dehydrogenase: lpd-1.

[Isoleucine biosynthesis, pyruvate => 2-oxobutanoate (module M00535, partly present)]
Step 1: Pyruvate => (R)-2-Methylmalate. Reaction R07399. No gene is listed for this step.
Step 2: (R)-2-Methylmalate => 2-Methylmaleate. (R)-2-Methylmalate <=> 2-Methylmaleate + H2O (R03896, EC 4.2.1.35). Catalysed by 3-isopropylmalate/(R)-2-methylmalate dehydratase large subunit: CT0614; 3-isopropylmalate/(R)-2-methylmalate dehydratase small subunit: CT0613.
Step 3: 2-Methylmaleate => D-erythro-3-Methylmalate. 2-Methylmaleate + H2O <=> D-erythro-3-Methylmalate (R03898, EC 4.2.1.35). Catalysed by 3-isopropylmalate/(R)-2-methylmalate dehydratase large subunit: CT0614; 3-isopropylmalate/(R)-2-methylmalate dehydratase small subunit: CT0613.
Step 4: D-erythro-3-Methylmalate => 2-Oxobutanoate. 2-Oxobutanoate + CO2 + NADH + H+ <=> D-erythro-3-Methylmalate + NAD+ (R00994, EC 1.1.1.85). Catalysed by 3-isopropylmalate dehydrogenase: leuB.

[Further reactions]
* L-Aspartate => 4-Phospho-L-aspartate. ATP + L-Aspartate <=> ADP + 4-Phospho-L-aspartate (R00480, EC 2.7.2.4). Catalysed by aspartate kinase: lysC (CT0095).
* 4-Phospho-L-aspartate => L-Aspartate 4-semialdehyde. L-Aspartate 4-semialdehyde + Orthophosphate + NADP+ <=> 4-Phospho-L-aspartate + NADPH + H+ (R02291, EC 1.2.1.11). Catalysed by aspartate-semialdehyde dehydrogenase: asd (CT1928).
* Links 2-Oxoglutarate + L-Phenylalanine and L-Glutamate + Phenylpyruvate. L-Phenylalanine + 2-Oxoglutarate <=> Phenylpyruvate + L-Glutamate (R00694, EC 2.6.1.1). Catalysed by aspartate aminotransferase: CT0966.
* Links 2-Oxoglutarate + L-Tyrosine and L-Glutamate + 3-(4-Hydroxyphenyl)pyruvate. L-Tyrosine + 2-Oxoglutarate <=> 3-(4-Hydroxyphenyl)pyruvate + L-Glutamate (R00734, EC 2.6.1.1). Catalysed by aspartate aminotransferase: CT0966.
* 2-Oxoglutarate => Succinyl-CoA. 2 Reduced ferredoxin + Succinyl-CoA + CO2 + 2 H+ <=> 2 Oxidized ferredoxin + 2-Oxoglutarate + CoA (R01197, EC 1.2.7.11, 1.2.7.3). Catalysed by 2-oxoglutarate/2-oxoacid ferredoxin oxidoreductase subunit alpha: CT0163; 2-oxoglutarate/2-oxoacid ferredoxin oxidoreductase subunit beta: CT0162.
* 2-Oxoglutarate => Succinyl-CoA. 2-Oxoglutarate + CoA + NAD+ <=> Succinyl-CoA + CO2 + NADH + H+ (R08549, EC 1.2.1.105). Catalysed by dihydrolipoyl dehydrogenase: lpd-1.
* 2-Oxoadipate => Glutaryl-CoA. 2-Oxoadipate + CoA + NAD+ <=> Glutaryl-CoA + CO2 + NADH + H+ (R01933, EC 1.2.1.-). Catalysed by dihydrolipoyl dehydrogenase: lpd-1.
* 3-Methyl-2-oxobutanoic acid => 2-Methylpropanoyl-CoA. 3-Methyl-2-oxobutanoic acid + CoA + NAD+ <=> 2-Methylpropanoyl-CoA + CO2 + NADH + H+ (R01210, EC 1.2.1.25). Catalysed by dihydrolipoyl dehydrogenase: lpd-1.
* 2-Oxobutanoate <=> (S)-2-Aminobutanoate. (S)-2-Aminobutanoate + 2-Oxoglutarate <=> 2-Oxobutanoate + L-Glutamate (R10991, EC 2.6.1.42). Catalysed by branched-chain amino acid aminotransferase: ilvE.
* (S)-3-Methyl-2-oxopentanoic acid => (S)-2-Methylbutanoyl-CoA. (S)-3-Methyl-2-oxopentanoic acid + CoA + NAD+ <=> (S)-2-Methylbutanoyl-CoA + CO2 + NADH + H+ (R03171, EC 1.2.1.25). Catalysed by dihydrolipoyl dehydrogenase: lpd-1.
* Oxaloacetate <=> L-Aspartate. L-Aspartate + 2-Oxoglutarate <=> Oxaloacetate + L-Glutamate (R00355, EC 2.6.1.1). Catalysed by aspartate aminotransferase: CT0966.
* alpha-Isopropylmalate => (2R,3S)-3-Isopropylmalate. (2R,3S)-3-Isopropylmalate <=> alpha-Isopropylmalate (R10170, EC 4.2.1.33). Catalysed by 3-isopropylmalate/(R)-2-methylmalate dehydratase large subunit: CT0614; 3-isopropylmalate/(R)-2-methylmalate dehydratase small subunit: CT0613.
* (2R,3S)-3-Isopropylmalate => 4-Methyl-2-oxopentanoate. (2R,3S)-3-Isopropylmalate + NAD+ <=> 4-Methyl-2-oxopentanoate + CO2 + NADH + H+ (R10052, EC 1.1.1.85). Catalysed by 3-isopropylmalate dehydrogenase: leuB.
* 4-Methyl-2-oxopentanoate <=> L-Leucine. L-Leucine + 2-Oxoglutarate <=> 4-Methyl-2-oxopentanoate + L-Glutamate (R01090, EC 2.6.1.42). Catalysed by branched-chain amino acid aminotransferase: ilvE.
* 4-Methyl-2-oxopentanoate => 3-Methylbutanoyl-CoA. 4-Methyl-2-oxopentanoate + CoA + NAD+ <=> 3-Methylbutanoyl-CoA + CO2 + NADH + H+ (R01651, EC 1.2.1.25). Catalysed by dihydrolipoyl dehydrogenase: lpd-1.
* 2-(2'-Methylthio)ethylmalic acid <=> 3-(2'-Methylthio)ethylmalic acid (R08620, EC 4.2.1.170). Catalysed by 3-isopropylmalate/(R)-2-methylmalate dehydratase large subunit: CT0614.
* Links 2-Oxo-5-methylthiopentanoic acid and Homomethionine. 2-Oxo-5-methylthiopentanoic acid + L-Amino acid <=> Homomethionine + 2-Oxo acid (R08622, EC 2.6.1.-). Catalysed by branched-chain amino acid aminotransferase: ilvE.
* 2-(3'-Methylthio)propylmalic acid <=> 3-(3'-Methylthio)propylmalic acid (R08624, EC 4.2.1.170). Catalysed by 3-isopropylmalate/(R)-2-methylmalate dehydratase large subunit: CT0614.
* Links 2-Oxo-6-methylthiohexanoic acid and Dihomomethionine. 2-Oxo-6-methylthiohexanoic acid + L-Amino acid <=> Dihomomethionine + 2-Oxo acid (R08626, EC 2.6.1.-). Catalysed by branched-chain amino acid aminotransferase: ilvE.
* 2-(4'-Methylthio)butylmalic acid <=> 3-(4'-Methylthio)butylmalic acid (R08628, EC 4.2.1.170). Catalysed by 3-isopropylmalate/(R)-2-methylmalate dehydratase large subunit: CT0614.
* 2-(5'-Methylthio)pentylmalic acid <=> 3-(5'-Methylthio)pentylmalic acid (R08634, EC 4.2.1.170). Catalysed by 3-isopropylmalate/(R)-2-methylmalate dehydratase large subunit: CT0614.
* 2-(6'-Methylthio)hexylmalic acid <=> 3-(6'-Methylthio)hexylmalic acid (R08641, EC 4.2.1.170). Catalysed by 3-isopropylmalate/(R)-2-methylmalate dehydratase large subunit: CT0614.
* 2-(7'-Methylthio)heptylmalic acid <=> 3-(7'-Methylthio)heptylmalic acid (R08645, EC 4.2.1.170). Catalysed by 3-isopropylmalate/(R)-2-methylmalate dehydratase large subunit: CT0614.

[Modules complete in this genome]
* Valine/isoleucine biosynthesis, pyruvate => valine / 2-oxobutanoate => isoleucine (M00019)
* Ornithine biosynthesis, glutamate => ornithine (M00028)
* Citrate cycle, first carbon oxidation, oxaloacetate => 2-oxoglutarate (M00010)
* Citrate cycle, second carbon oxidation, 2-oxoglutarate => oxaloacetate (M00011)
* Leucine biosynthesis, 2-oxoisovalerate => 2-oxoisocaproate (M00432)
* Pyruvate oxidation, pyruvate => acetyl-CoA (M00307)

[Related pathways]
* Citrate cycle (TCA cycle); Arginine biosynthesis; Alanine, aspartate and glutamate metabolism; Glycine, serine and threonine metabolism; Cysteine and methionine metabolism; Valine, leucine and isoleucine biosynthesis; Lysine biosynthesis; Lysine degradation; Pyruvate metabolism; Propanoate metabolism; Methane metabolism
